Metabolic pathways - Meyerozyma guilliermondii (part 4 of 8)
KEGG pathway pgu01100
Organism: Meyerozyma guilliermondii (Eukaryotes > Fungi > Ascomycetes > Pichiomycetes)
Projected from a reference pathway through KEGG orthologs, so not all of it need apply to this organism.

[beta-Oxidation (module M00087, partly present)]
Step 7: (S)-3-Hydroxytetradecanoyl-CoA <=> 3-Oxotetradecanoyl-CoA. Reaction R04739. No gene is listed for this step.
Step 8: 3-Oxotetradecanoyl-CoA <=> Lauroyl-CoA + Acetyl-CoA. Lauroyl-CoA + Acetyl-CoA <=> CoA + 3-Oxotetradecanoyl-CoA (R03858, EC 2.3.1.16). Catalysed by acetyl-CoA acyltransferase 1: PGUG_01256, PGUG_01298.
Step 9: Lauroyl-CoA <=> 2-trans-Dodecenoyl-CoA. Lauroyl-CoA + FAD <=> 2-trans-Dodecenoyl-CoA + FADH2 (R03857, EC 1.3.3.6, 1.3.8.7). Catalysed by acyl-CoA oxidase: PGUG_00645, PGUG_00646, PGUG_01193; acyl-CoA dehydrogenase: PGUG_00776.
Step 10: 2-trans-Dodecenoyl-CoA <=> (S)-3-Hydroxydodecanoyl-CoA. Reaction R04170. No gene is listed for this step.
Step 11: (S)-3-Hydroxydodecanoyl-CoA <=> 3-Oxododecanoyl-CoA. Reaction R04741. No gene is listed for this step.
Step 12: 3-Oxododecanoyl-CoA <=> Decanoyl-CoA + Acetyl-CoA. Decanoyl-CoA + Acetyl-CoA <=> CoA + 3-Oxododecanoyl-CoA (R04742, EC 2.3.1.16). Catalysed by acetyl-CoA acyltransferase 1: PGUG_01256, PGUG_01298.
Step 13: Decanoyl-CoA <=> trans-Dec-2-enoyl-CoA. Decanoyl-CoA + FAD <=> trans-Dec-2-enoyl-CoA + FADH2 (R04754, EC 1.3.3.6, 1.3.8.7). Catalysed by acyl-CoA oxidase: PGUG_00645, PGUG_00646, PGUG_01193; acyl-CoA dehydrogenase: PGUG_00776.
Step 14: trans-Dec-2-enoyl-CoA <=> (S)-Hydroxydecanoyl-CoA. Reaction R04744. No gene is listed for this step.
Step 15: (S)-Hydroxydecanoyl-CoA <=> 3-Oxodecanoyl-CoA. Reaction R04743. No gene is listed for this step.
Step 16: 3-Oxodecanoyl-CoA <=> Octanoyl-CoA + Acetyl-CoA. Octanoyl-CoA + Acetyl-CoA <=> CoA + 3-Oxodecanoyl-CoA (R03778, EC 2.3.1.16). Catalysed by acetyl-CoA acyltransferase 1: PGUG_01256, PGUG_01298.
Step 17: Octanoyl-CoA <=> trans-Oct-2-enoyl-CoA. Octanoyl-CoA + FAD <=> trans-Oct-2-enoyl-CoA + FADH2 (R03777, EC 1.3.3.6, 1.3.8.7). Catalysed by acyl-CoA oxidase: PGUG_00645, PGUG_00646, PGUG_01193; acyl-CoA dehydrogenase: PGUG_00776.
Step 18: trans-Oct-2-enoyl-CoA <=> (S)-3-Hydroxyoctanoyl-CoA. Reaction R04746. No gene is listed for this step.
Step 19: (S)-3-Hydroxyoctanoyl-CoA <=> 3-Oxooctanoyl-CoA. Reaction R04745. No gene is listed for this step.
Step 20: 3-Oxooctanoyl-CoA <=> Hexanoyl-CoA + Acetyl-CoA. Hexanoyl-CoA + Acetyl-CoA <=> CoA + 3-Oxooctanoyl-CoA (R04747, EC 2.3.1.16). Catalysed by acetyl-CoA acyltransferase 1: PGUG_01256, PGUG_01298.
Step 21: Hexanoyl-CoA <=> trans-Hex-2-enoyl-CoA. Hexanoyl-CoA + FAD <=> trans-Hex-2-enoyl-CoA + FADH2 (R04751, EC 1.3.3.6, 1.3.8.7). Catalysed by acyl-CoA oxidase: PGUG_00645, PGUG_00646, PGUG_01193; acyl-CoA dehydrogenase: PGUG_00776.
Step 22: trans-Hex-2-enoyl-CoA <=> (S)-Hydroxyhexanoyl-CoA. Reaction R04749. No gene is listed for this step.
Step 23: (S)-Hydroxyhexanoyl-CoA <=> 3-Oxohexanoyl-CoA. Reaction R04748. No gene is listed for this step.
Step 24: 3-Oxohexanoyl-CoA <=> Butanoyl-CoA + Acetyl-CoA. Acetyl-CoA + Butanoyl-CoA <=> CoA + 3-Oxohexanoyl-CoA (R01177, EC 2.3.1.16, 2.3.1.9). Catalysed by acetyl-CoA C-acetyltransferase: PGUG_01489; acetyl-CoA acyltransferase 1: PGUG_01256, PGUG_01298.
Step 25: Butanoyl-CoA <=> Crotonoyl-CoA. Butanoyl-CoA + FAD <=> FADH2 + Crotonoyl-CoA (R01175, EC 1.3.3.6, 1.3.8.7). Catalysed by acyl-CoA oxidase: PGUG_00645, PGUG_00646, PGUG_01193; acyl-CoA dehydrogenase: PGUG_00776.
Step 26: Crotonoyl-CoA <=> (S)-3-Hydroxybutanoyl-CoA. Reaction R03026. No gene is listed for this step.
Step 27: (S)-3-Hydroxybutanoyl-CoA <=> Acetoacetyl-CoA. Reaction R01975. No gene is listed for this step.
Step 28: Acetoacetyl-CoA <=> Acetyl-CoA. Reaction R00238 (PGUG_01489, PGUG_01256, PGUG_01298), as in step 1 of module M00095.

[Tetrahydrofolate biosynthesis, GTP => THF (module M00126, partly present)]
Step 1: GTP <=> Formamidopyrimidine nucleoside triphosphate. GTP + H2O <=> Formamidopyrimidine nucleoside triphosphate (R00428, EC 3.5.4.16). Catalysed by GTP cyclohydrolase IA: PGUG_03041.
Step 2: Formamidopyrimidine nucleoside triphosphate <=> 2,5-Diaminopyrimidine nucleoside triphosphate. Formamidopyrimidine nucleoside triphosphate + H2O <=> 2,5-Diaminopyrimidine nucleoside triphosphate + Formate (R05046, EC 3.5.4.16). Catalysed by GTP cyclohydrolase IA: PGUG_03041.
Step 3: 2,5-Diaminopyrimidine nucleoside triphosphate <=> 2,5-Diamino-6-(5'-triphosphoryl-3',4'-trihydroxy-2'-oxopentyl)-amino-4-oxopyrimidine (R05048, EC 3.5.4.16). Catalysed by GTP cyclohydrolase IA: PGUG_03041.
Step 4: 2,5-Diamino-6-(5'-triphosphoryl-3',4'-trihydroxy-2'-oxopentyl)-amino-4-oxopyrimidine <=> 7,8-Dihydroneopterin 3'-triphosphate. 7,8-Dihydroneopterin 3'-triphosphate + H2O <=> 2,5-Diamino-6-(5'-triphosphoryl-3',4'-trihydroxy-2'-oxopentyl)-amino-4-oxopyrimidine (R04639, EC 3.5.4.16). Catalysed by GTP cyclohydrolase IA: PGUG_03041.
Step 5: 7,8-Dihydroneopterin 3'-triphosphate <=> Dihydroneopterin phosphate. Reaction R04638. No gene is listed for this step.
Step 6: Dihydroneopterin phosphate <=> 7,8-Dihydroneopterin. Reaction R04621. No gene is listed for this step.
Alternative to steps 5-6: 7,8-Dihydroneopterin 3'-triphosphate <=> 7,8-Dihydroneopterin. 7,8-Dihydroneopterin 3'-triphosphate + 3 H2O <=> 7,8-Dihydroneopterin + 3 Orthophosphate (R04620, EC 3.1.3.1). Catalysed by alkaline phosphatase: PGUG_02362.
Step 7: 7,8-Dihydroneopterin <=> 6-(Hydroxymethyl)-7,8-dihydropterin. 7,8-Dihydroneopterin <=> Glycolaldehyde + 6-(Hydroxymethyl)-7,8-dihydropterin (R03504, EC 4.1.2.25). Catalysed by dihydroneopterin aldolase / 2-amino-4-hydroxy-6-hydroxymethyldihydropteridine diphosphokinase / dihydropteroate synthase: PGUG_03380.
Step 8: 6-(Hydroxymethyl)-7,8-dihydropterin <=> 6-Hydroxymethyl-7,8-dihydropterin diphosphate. ATP + 6-(Hydroxymethyl)-7,8-dihydropterin <=> AMP + 6-Hydroxymethyl-7,8-dihydropterin diphosphate (R03503, EC 2.7.6.3). Catalysed by dihydroneopterin aldolase / 2-amino-4-hydroxy-6-hydroxymethyldihydropteridine diphosphokinase / dihydropteroate synthase: PGUG_03380.
Step 9: From the product of step 7: 6-(Hydroxymethyl)-7,8-dihydropterin <=> Dihydropteroate. 6-(Hydroxymethyl)-7,8-dihydropterin + 4-Aminobenzoate <=> Dihydropteroate + H2O (R03066, EC 2.5.1.15). Catalysed by dihydroneopterin aldolase / 2-amino-4-hydroxy-6-hydroxymethyldihydropteridine diphosphokinase / dihydropteroate synthase: PGUG_03380.
Step 10: From the product of step 8: 6-Hydroxymethyl-7,8-dihydropterin diphosphate <=> Dihydropteroate. 6-Hydroxymethyl-7,8-dihydropterin diphosphate + 4-Aminobenzoate <=> Diphosphate + Dihydropteroate (R03067, EC 2.5.1.15). Catalysed by dihydroneopterin aldolase / 2-amino-4-hydroxy-6-hydroxymethyldihydropteridine diphosphokinase / dihydropteroate synthase: PGUG_03380.
Step 11: Dihydropteroate <=> Dihydrofolate. ATP + Dihydropteroate + L-Glutamate <=> ADP + Orthophosphate + Dihydrofolate (R02237, EC 6.3.2.12, 6.3.2.17). Catalysed by folylpolyglutamate synthase: PGUG_01482; dihydrofolate synthase: PGUG_00361.
Step 12: Dihydrofolate <=> Tetrahydrofolate. Tetrahydrofolate + NAD+ <=> Dihydrofolate + NADH + H+ (R00936, EC 1.5.1.3). Catalysed by dihydrofolate reductase: PGUG_03856. Alternatively: Tetrahydrofolate + NADP+ <=> Dihydrofolate + NADPH + H+ (R00939, EC 1.5.1.3). Catalysed by dihydrofolate reductase: PGUG_03856.

[GPI-anchor biosynthesis, core oligosaccharide (module M00065, partly present)]
Step 1: 1-Phosphatidyl-D-myo-inositol <=> (GlcNAc)1 (Ino-P)1. UDP-N-acetyl-D-glucosamine + 1-Phosphatidyl-D-myo-inositol <=> UDP + G00143 (R05916, EC 2.4.1.198). Catalysed by phosphatidylinositol N-acetylglucosaminyltransferase subunit A: PGUG_03822; phosphatidylinositol N-acetylglucosaminyltransferase subunit H: PGUG_03883; phosphatidylinositol N-acetylglucosaminyltransferase subunit C: PGUG_00967; phosphatidylinositol N-acetylglucosaminyltransferase subunit Q: PGUG_02365; phosphatidylinositol N-acetylglucosaminyltransferase subunit P: PGUG_05304; dolichol phosphate-mannose biosynthesis regulatory protein: PGUG_02943.
Step 2: (GlcNAc)1 (Ino-P)1 <=> (GlcN)1 (Ino-P)1. G00143 + H2O <=> G00144 + Acetate (R05917, EC 3.5.1.89). Catalysed by N-acetylglucosaminylphosphatidylinositol deacetylase: PGUG_01294.
Step 3: (GlcN)1 (Ino-P)1 <=> (GlcN)1 (Ino(acyl)-P)1. G00144 + Palmitoyl-CoA <=> G00145 + CoA (R05918, EC 2.3.-.-). Catalysed by glucosaminylphosphatidylinositol acyltransferase: PGUG_00987.
Step 4: (GlcN)1 (Ino(acyl)-P)1 <=> (GlcN)1 (Ino(acyl)-P)1 (Man)1. Dolichyl phosphate D-mannose + G00145 <=> Dolichyl phosphate + G00146 (R05919, EC 2.4.1.-). Catalysed by GPI mannosyltransferase 1 subunit M: PGUG_02411.
Step 5: (GlcN)1 (Ino(acyl)-P)1 (Man)1 <=> (GlcN)1 (Ino(acyl)-P)1 (Man)2. G00146 + Dolichyl phosphate D-mannose <=> G13128 + Dolichyl phosphate (R12350, EC 2.4.1.-). Catalysed by GPI mannosyltransferase 2: PGUG_04812.
Step 6: (GlcN)1 (Ino(acyl)-P)1 (Man)2 <=> (GlcN)1 (Ino(acyl)-P)1 (Man)2 (EtN)1 (P)1. G13128 + Phosphatidylethanolamine <=> G00148 + 1,2-Diacyl-sn-glycerol (R12351, EC 2.7.-.-). Catalysed by GPI ethanolamine phosphate transferase 1: PGUG_01762.
Step 7: (GlcN)1 (Ino(acyl)-P)1 (Man)2 (EtN)1 (P)1 <=> (GlcN)1 (Ino(acyl)-P)1 (Man)3 (EtN)1 (P)1. Dolichyl phosphate D-mannose + G00148 <=> Dolichyl phosphate + G00149 (R05922, EC 2.4.1.-). Catalysed by GPI mannosyltransferase 3: PGUG_03013.
Step 8: (GlcN)1 (Ino(acyl)-P)1 (Man)3 (EtN)1 (P)1 <=> (GlcN)1 (Ino(acyl)-P)1 (Man)3 (EtN)2 (P)2. Phosphatidylethanolamine + G00149 <=> 1,2-Diacyl-sn-glycerol + G13044 (R08107, EC 2.7.-.-). Catalysed by GPI ethanolamine phosphate transferase 2/3 subunit F: PGUG_04579; GPI ethanolamine phosphate transferase 3 subunit O: PGUG_02460.
Step 9: (GlcN)1 (Ino(acyl)-P)1 (Man)3 (EtN)2 (P)2 <=> (GlcN)1 (Ino(acyl)-P)1 (Man)3 (EtN)3 (P)3. Phosphatidylethanolamine + G13044 <=> 1,2-Diacyl-sn-glycerol + G13152 (R12702, EC 2.7.-.-). Catalysed by GPI ethanolamine phosphate transferase 2/3 subunit F: PGUG_04579; ethanolamine phosphate transferase 2 subunit G: PGUG_00211.

[Photorespiration (module M00532, partly present)]
Step 1: D-Ribulose 1,5-bisphosphate <=> 2-Phosphoglycolate + 3-Phospho-D-glycerate. Reaction R03140. No gene is listed for this step.
Step 2: 2-Phosphoglycolate <=> Glycolate. Reaction R01334. No gene is listed for this step.
Step 3: Glycolate + Oxygen <=> Glyoxylate + Hydrogen peroxide (R00475, EC 1.1.3.15). Catalysed by (S)-2-hydroxy-acid oxidase: PGUG_04504.
Step 4: Hydrogen peroxide => Oxygen. 2 Hydrogen peroxide <=> Oxygen + 2 H2O (R00009, EC 1.11.1.6). Catalysed by catalase: PGUG_01850, PGUG_05581.
Step 5: From the product of step 3: Glyoxylate + L-Glutamate <=> 2-Oxoglutarate + Glycine. Glycine + 2-Oxoglutarate <=> Glyoxylate + L-Glutamate (R00372, EC 2.6.1.44). Catalysed by alanine-glyoxylate transaminase / serine-glyoxylate transaminase / serine-pyruvate transaminase: PGUG_04024.
Alternative to step 5: Glyoxylate <=> Glycine. L-Alanine + Glyoxylate <=> Pyruvate + Glycine (R00369, EC 2.6.1.44). Catalysed by alanine-glyoxylate transaminase / serine-glyoxylate transaminase / serine-pyruvate transaminase: PGUG_04024.
Step 6: Glycine <=> L-Serine. Reaction R00945 (PGUG_02603, PGUG_05611), as in step 1 of module M00141.
Step 7: L-Serine + Glyoxylate <=> Hydroxypyruvate + Glycine (R00588, EC 2.6.1.45). Catalysed by alanine-glyoxylate transaminase / serine-glyoxylate transaminase / serine-pyruvate transaminase: PGUG_04024.
Step 8: Hydroxypyruvate <=> D-Glycerate. D-Glycerate + NAD+ <=> Hydroxypyruvate + NADH + H+ (R01388, EC 1.1.1.26). Catalysed by glyoxylate reductase: PGUG_03741.
Step 9: D-Glycerate <=> 3-Phospho-D-glycerate. ATP + D-Glycerate <=> ADP + 3-Phospho-D-glycerate (R01514, EC 2.7.1.31). Catalysed by D-glycerate 3-kinase: PGUG_02856.
Step 10: From the product of step 7: Glycine <=> Ammonia. Reaction R01221 (PGUG_04868, PGUG_01180, PGUG_05751, PGUG_05602), as in step 4 of module M00621.

[Riboflavin biosynthesis, fungi, GTP => riboflavin/FMN/FAD (module M00911, partly present)]
Step 1: GTP <=> 2,5-Diamino-6-(5-phospho-D-ribosylamino)pyrimidin-4(3H)-one. GTP + 4 H2O <=> Formate + 2,5-Diamino-6-(5-phospho-D-ribosylamino)pyrimidin-4(3H)-one + 2 Orthophosphate (R00425, EC 3.5.4.25). Catalysed by GTP cyclohydrolase II: PGUG_04027.
Step 2: 2,5-Diamino-6-(5-phospho-D-ribosylamino)pyrimidin-4(3H)-one => 2,5-Diamino-6-(5-phospho-D-ribitylamino)pyrimidin-4(3H)-one. 2,5-Diamino-6-(5-phospho-D-ribosylamino)pyrimidin-4(3H)-one + NADH + H+ <=> 2,5-Diamino-6-(5-phospho-D-ribitylamino)pyrimidin-4(3H)-one + NAD+ (R09375, EC 1.1.1.302). Catalysed by 2,5-diamino-6-(ribosylamino)-4(3H)-pyrimidinone 5'-phosphate reductase: PGUG_02766. Alternatively: 2,5-Diamino-6-(5-phospho-D-ribosylamino)pyrimidin-4(3H)-one + NADPH + H+ <=> 2,5-Diamino-6-(5-phospho-D-ribitylamino)pyrimidin-4(3H)-one + NADP+ (R09376, EC 1.1.1.302). Catalysed by 2,5-diamino-6-(ribosylamino)-4(3H)-pyrimidinone 5'-phosphate reductase: PGUG_02766.
Step 3: 2,5-Diamino-6-(5-phospho-D-ribitylamino)pyrimidin-4(3H)-one <=> 5-Amino-6-(5'-phospho-D-ribitylamino)uracil. 2,5-Diamino-6-(5-phospho-D-ribitylamino)pyrimidin-4(3H)-one + H2O <=> 5-Amino-6-(5'-phospho-D-ribitylamino)uracil + Ammonia (R09377). Catalysed by tRNA pseudouridine32 synthase / 2,5-diamino-6-(5-phospho-D-ribitylamino)-pyrimidin-4(3H)-one deaminase: PGUG_03398.
Step 4: 5-Amino-6-(5'-phospho-D-ribitylamino)uracil <=> 5-Amino-6-(1-D-ribitylamino)uracil. Reaction R07280. No gene is listed for this step.
Step 5: New starting compound: D-Ribulose 5-phosphate <=> L-3,4-Dihydroxybutan-2-one 4-phosphate. D-Ribulose 5-phosphate <=> L-3,4-Dihydroxybutan-2-one 4-phosphate + Formate (R07281, EC 4.1.99.12). Catalysed by 3,4-dihydroxy 2-butanone 4-phosphate synthase: PGUG_02742.
Step 6: 5-Amino-6-(1-D-ribitylamino)uracil + L-3,4-Dihydroxybutan-2-one 4-phosphate <=> 6,7-Dimethyl-8-(D-ribityl)lumazine. Reaction R04457. No gene is listed for this step.
Step 7: 6,7-Dimethyl-8-(D-ribityl)lumazine <=> Riboflavin. 2 6,7-Dimethyl-8-(D-ribityl)lumazine <=> Riboflavin + 5-Amino-6-(1-D-ribitylamino)uracil (R00066, EC 2.5.1.9). Catalysed by riboflavin synthase: PGUG_00506.
Step 8: Riboflavin <=> FMN. ATP + Riboflavin <=> ADP + FMN (R00549, EC 2.7.1.26). Catalysed by riboflavin kinase: PGUG_00284.
Step 9: FMN <=> FAD. ATP + FMN <=> Diphosphate + FAD (R00161, EC 2.7.7.2). Catalysed by FAD synthetase: PGUG_03322.

[Heme biosynthesis, bacteria, glutamyl-tRNA => coproporphyrin III => heme (module M00926, partly present)]
Step 1: L-Glutamyl-tRNA(Glu) <=> (S)-4-Amino-5-oxopentanoate. Reaction R04109. No gene is listed for this step.
Step 2: (S)-4-Amino-5-oxopentanoate <=> 5-Aminolevulinate. Reaction R02272. No gene is listed for this step.
Step 3: 5-Aminolevulinate <=> Porphobilinogen. Reaction R00036 (PGUG_05030), as in step 2 of module M00868.
Step 4: Porphobilinogen <=> Hydroxymethylbilane. Reaction R00084 (PGUG_01497), as in step 3 of module M00868.
Step 5: Hydroxymethylbilane <=> Uroporphyrinogen III. Reaction R03165 (PGUG_05560), as in step 4 of module M00868.
Step 6: Uroporphyrinogen III <=> Coproporphyrinogen III. Reaction R03197 (PGUG_01390), as in step 5 of module M00868.
Step 7: Coproporphyrinogen III <=> Coproporphyrin III. Coproporphyrinogen III + 3 Oxygen <=> Coproporphyrin III + 3 Hydrogen peroxide (R04178, EC 1.3.3.15). Catalysed by protoporphyrinogen/coproporphyrinogen III oxidase: PGUG_01710.
Step 8: Coproporphyrin III <=> Fe-coproporphyrin III. Fe-coproporphyrin III + 2 H+ <=> Coproporphyrin III + Fe2+ (R11329, EC 4.99.1.9). Catalysed by protoporphyrin/coproporphyrin ferrochelatase: PGUG_00428.
Step 9: Fe-coproporphyrin III <=> Heme. Reaction R11522. No gene is listed for this step.

[Tryptophan biosynthesis, chorismate => tryptophan (module M00023, partly present)]
Step 1: Chorismate <=> Anthranilate. Chorismate + Ammonia <=> Anthranilate + Pyruvate + H2O (R00985, EC 4.1.3.27). Catalysed by anthranilate synthase / indole-3-glycerol phosphate synthase: PGUG_01763; anthranilate synthase component I: PGUG_01677. Alternatively: Chorismate + L-Glutamine <=> Anthranilate + Pyruvate + L-Glutamate (R00986, EC 4.1.3.27). Catalysed by anthranilate synthase / indole-3-glycerol phosphate synthase: PGUG_01763; anthranilate synthase component I: PGUG_01677.
Step 2: Anthranilate <=> N-(5-Phospho-D-ribosyl)anthranilate. N-(5-Phospho-D-ribosyl)anthranilate + Diphosphate <=> Anthranilate + 5-Phospho-alpha-D-ribose 1-diphosphate (R01073, EC 2.4.2.18). Catalysed by anthranilate phosphoribosyltransferase: PGUG_04338.
Step 3: N-(5-Phospho-D-ribosyl)anthranilate <=> 1-(2-Carboxyphenylamino)-1-deoxy-D-ribulose 5-phosphate (R03509, EC 5.3.1.24). Catalysed by phosphoribosylanthranilate isomerase: PGUG_03626.
Step 4: 1-(2-Carboxyphenylamino)-1-deoxy-D-ribulose 5-phosphate <=> Indoleglycerol phosphate. 1-(2-Carboxyphenylamino)-1-deoxy-D-ribulose 5-phosphate <=> Indoleglycerol phosphate + CO2 + H2O (R03508, EC 4.1.1.48). Catalysed by anthranilate synthase / indole-3-glycerol phosphate synthase: PGUG_01763.
Step 5: Indoleglycerol phosphate <=> L-Tryptophan. Reaction R02722. No gene is listed for this step.

[Purine degradation, xanthine => urea (module M00546, partly present)]
Step 1: Xanthine <=> Urate. Reaction R02103 or R02107. No gene is listed for this step.
Step 2: Urate <=> 5-Hydroxyisourate. Urate + Oxygen + H2O <=> 5-Hydroxyisourate + Hydrogen peroxide (R02106, EC 1.7.3.3). Catalysed by urate oxidase: PGUG_02092.
Step 3: 5-Hydroxyisourate <=> 5-Hydroxy-2-oxo-4-ureido-2,5-dihydro-1H-imidazole-5-carboxylate. 5-Hydroxyisourate + H2O <=> 5-Hydroxy-2-oxo-4-ureido-2,5-dihydro-1H-imidazole-5-carboxylate (R06601, EC 3.5.2.17). Catalysed by 5-hydroxyisourate hydrolase: PGUG_01552.
Step 4: 5-Hydroxy-2-oxo-4-ureido-2,5-dihydro-1H-imidazole-5-carboxylate <=> (S)-Allantoin. Reaction R06604. No gene is listed for this step.
Step 5: (S)-Allantoin <=> Allantoate. (S)-Allantoin + H2O <=> Allantoate (R02425, EC 3.5.2.5). Catalysed by allantoinase: PGUG_05320.
Step 6: Allantoate <=> Urea. Allantoate + H2O <=> (S)-Ureidoglycolate + Urea (R02422, EC 3.5.3.4). Catalysed by allantoicase: PGUG_02193.

[N-glycan precursor trimming (module M00073, partly present)]
Step 1: (Glc)3 (GlcNAc)2 (Man)9 (Asn)1 <=> (Glc)2 (GlcNAc)2 (Man)9 (Asn)1. H2O + G00009 <=> beta-D-Glucose + G00171 (R05979, EC 3.2.1.106). Catalysed by mannosyl-oligosaccharide glucosidase: PGUG_04830.
Step 2: (Glc)2 (GlcNAc)2 (Man)9 (Asn)1 <=> (Glc)1 (GlcNAc)2 (Man)9 (Asn)1. H2O + G00171 <=> D-Glucose + G00010 (R05980, EC 3.2.1.207). Catalysed by mannosyl-oligosaccharide alpha-1,3-glucosidase: PGUG_02179.
Step 3: (Glc)1 (GlcNAc)2 (Man)9 (Asn)1 <=> (GlcNAc)2 (Man)9 (Asn)1. H2O + G00010 <=> D-Glucose + G00011 (R05981, EC 3.2.1.207). Catalysed by mannosyl-oligosaccharide alpha-1,3-glucosidase: PGUG_02179.
Step 4: (GlcNAc)2 (Man)9 (Asn)1 <=> (GlcNAc)2 (Man)8 (Asn)1. H2O + G00011 <=> D-Mannose + G10694 (R06722, EC 3.2.1.209). Catalysed by endoplasmic reticulum Man9GlcNAc2 1,2-alpha-mannosidase: PGUG_04716.
Step 5: (GlcNAc)2 (Man)8 (Asn)1 <=> (GlcNAc)2 (Man)5 (Asn)1. Reaction R12479. No gene is listed for this step.

[beta-Oxidation, peroxisome, VLCFA (module M00861, partly present)]
Step 1: (6Z,9Z,12Z,15Z,18Z,21Z)-Tetracosahexaenoyl-CoA => (2E,6Z,9Z,12Z,15Z,18Z,21Z)-Tetracosaheptaenoyl-CoA. (6Z,9Z,12Z,15Z,18Z,21Z)-Tetracosahexaenoyl-CoA + Oxygen <=> (2E,6Z,9Z,12Z,15Z,18Z,21Z)-Tetracosaheptaenoyl-CoA + Hydrogen peroxide (R07934, EC 1.3.3.6). Catalysed by acyl-CoA oxidase: PGUG_00645, PGUG_00646, PGUG_01193.
Step 2: (2E,6Z,9Z,12Z,15Z,18Z,21Z)-Tetracosaheptaenoyl-CoA => (3R,6Z,9Z,12Z,15Z,18Z,21Z)-3-Hydroxytetracosahexaenoyl-CoA. Reaction R07935. No gene is listed for this step.
Step 3: (3R,6Z,9Z,12Z,15Z,18Z,21Z)-3-Hydroxytetracosahexaenoyl-CoA => (6Z,9Z,12Z,15Z,18Z,21Z)-3-Oxotetracosahexaenoyl-CoA. Reaction R07936. No gene is listed for this step.
Step 4: (6Z,9Z,12Z,15Z,18Z,21Z)-3-Oxotetracosahexaenoyl-CoA => (4Z,7Z,10Z,13Z,16Z,19Z)-Docosahexaenoyl-CoA. (4Z,7Z,10Z,13Z,16Z,19Z)-Docosahexaenoyl-CoA + Acetyl-CoA <=> CoA + (6Z,9Z,12Z,15Z,18Z,21Z)-3-Oxotetracosahexaenoyl-CoA (R07937, EC 2.3.1.16). Catalysed by acetyl-CoA acyltransferase 1: PGUG_01256, PGUG_01298.
Step 5: New starting compound: (6Z,9Z,12Z,15Z,18Z)-Tetracosapentaenoyl-CoA => (2E,6Z,9Z,12Z,15Z,18Z)-Tetracosahexaenoyl-CoA. (6Z,9Z,12Z,15Z,18Z)-Tetracosapentaenoyl-CoA + Oxygen <=> (2E,6Z,9Z,12Z,15Z,18Z)-Tetracosahexaenoyl-CoA + Hydrogen peroxide (R07950, EC 1.3.3.6). Catalysed by acyl-CoA oxidase: PGUG_00645, PGUG_00646, PGUG_01193.
Step 6: (2E,6Z,9Z,12Z,15Z,18Z)-Tetracosahexaenoyl-CoA => (3R,6Z,9Z,12Z,15Z,18Z)-3-Hydroxytetracosapentaenoyl-CoA. Reaction R07951. No gene is listed for this step.
Step 7: (3R,6Z,9Z,12Z,15Z,18Z)-3-Hydroxytetracosapentaenoyl-CoA => (6Z,9Z,12Z,15Z,18Z)-3-Oxotetracosapentaenoyl-CoA. Reaction R07952. No gene is listed for this step.
Step 8: (6Z,9Z,12Z,15Z,18Z)-3-Oxotetracosapentaenoyl-CoA => (4Z,7Z,10Z,13Z,16Z)-Docosapentaenoyl-CoA. (4Z,7Z,10Z,13Z,16Z)-Docosapentaenoyl-CoA + Acetyl-CoA <=> CoA + (6Z,9Z,12Z,15Z,18Z)-3-Oxotetracosapentaenoyl-CoA (R07953, EC 2.3.1.16). Catalysed by acetyl-CoA acyltransferase 1: PGUG_01256, PGUG_01298.

[Adenine ribonucleotide degradation, AMP => Urate (module M00958, partly present)]
Step 1: AMP <=> IMP. AMP + H2O <=> IMP + Ammonia (R00181, EC 3.5.4.6). Catalysed by AMP deaminase: PGUG_05035.
Step 2: IMP <=> Inosine. IMP + H2O <=> Inosine + Orthophosphate (R01126, EC 3.1.3.5, 3.1.3.99, 3.1.3.-). Catalysed by 5'/3'-nucleotidase: PGUG_01120, PGUG_03090; IMP and pyridine-specific 5'-nucleotidase: PGUG_02836.
Step 3: From the substrate of step 1: AMP <=> Adenosine. AMP + H2O <=> Adenosine + Orthophosphate (R00183, EC 3.1.3.5). Catalysed by 5'/3'-nucleotidase: PGUG_01120, PGUG_03090.
Step 4: Adenosine <=> Inosine. Reaction R01560. No gene is listed for this step.
Step 5: Inosine <=> Hypoxanthine. Inosine + Orthophosphate <=> Hypoxanthine + alpha-D-Ribose 1-phosphate (R01863, EC 2.4.2.1). Catalysed by purine-nucleoside phosphorylase: PGUG_02689.
Step 6: Hypoxanthine <=> Xanthine. Reaction R01768 or R01769. No gene is listed for this step.
Step 7: Xanthine <=> Urate. Reaction R02103 or R02107. No gene is listed for this step.

[Inositol phosphate metabolism, PI=> PIP2 => Ins(1,4,5)P3 => Ins(1,3,4,5)P4 (module M00130, partly present)]
Step 1: 1-Phosphatidyl-D-myo-inositol <=> 1-Phosphatidyl-1D-myo-inositol 4-phosphate. ATP + 1-Phosphatidyl-D-myo-inositol <=> ADP + 1-Phosphatidyl-1D-myo-inositol 4-phosphate (R03361, EC 2.7.1.67). Catalysed by phosphatidylinositol 4-kinase A: PGUG_03472; phosphatidylinositol 4-kinase type 2: PGUG_05556; phosphatidylinositol 4-kinase B: PGUG_03404.
Step 2: 1-Phosphatidyl-1D-myo-inositol 4-phosphate <=> 1-Phosphatidyl-D-myo-inositol 4,5-bisphosphate. ATP + 1-Phosphatidyl-1D-myo-inositol 4-phosphate <=> ADP + 1-Phosphatidyl-D-myo-inositol 4,5-bisphosphate (R03469, EC 2.7.1.68). Catalysed by 1-phosphatidylinositol-4-phosphate 5-kinase: PGUG_03452.
Step 3: 1-Phosphatidyl-D-myo-inositol 4,5-bisphosphate <=> D-myo-Inositol 1,4,5-trisphosphate. 1-Phosphatidyl-D-myo-inositol 4,5-bisphosphate + H2O <=> D-myo-Inositol 1,4,5-trisphosphate + 1,2-Diacyl-sn-glycerol (R03435, EC 3.1.4.11). Catalysed by phosphatidylinositol phospholipase C, delta: PGUG_00206.
Step 4: D-myo-Inositol 1,4,5-trisphosphate <=> 1D-myo-Inositol 1,3,4,5-tetrakisphosphate. Reaction R03433. No gene is listed for this step.

[Triacylglycerol biosynthesis (module M00089, partly present)]
Step 1: sn-Glycerol 3-phosphate <=> 1-Acyl-sn-glycerol 3-phosphate. sn-Glycerol 3-phosphate + Acyl-CoA <=> 1-Acyl-sn-glycerol 3-phosphate + CoA (R00851, EC 2.3.1.15). Catalysed by glycerol-3-phosphate O-acyltransferase / dihydroxyacetone phosphate acyltransferase: PGUG_03525, PGUG_05538.
Step 2: 1-Acyl-sn-glycerol 3-phosphate <=> Phosphatidate. Phosphatidate + CoA <=> 1-Acyl-sn-glycerol 3-phosphate + Acyl-CoA (R02241, EC 2.3.1.51). Catalysed by lysophosphatidate acyltransferase: PGUG_04658; lysophospholipid acyltransferase: PGUG_00429; TAG lipase / steryl ester hydrolase / phospholipase A2 / LPA acyltransferase: PGUG_02614; 1-acylglycerol-3-phosphate O-acyltransferase: PGUG_00618.
Step 3: Phosphatidate <=> 1,2-Diacyl-sn-glycerol. Phosphatidate + H2O <=> 1,2-Diacyl-sn-glycerol + Orthophosphate (R02239, EC 3.1.3.4). Catalysed by phosphatidate phosphatase LPIN: PGUG_04971.
Step 4: 1,2-Diacyl-sn-glycerol <=> Triacylglycerol. Reaction R02251. No gene is listed for this step.

[Betaine degradation, bacteria, betaine => pyruvate (module M00975, partly present)]
Step 1: Betaine <=> N,N-Dimethylglycine. Reaction R13016. No gene is listed for this step.
Step 2: N,N-Dimethylglycine <=> Sarcosine. Reaction R01564 or R01565 or R13028. No gene is listed for this step.
Step 3: Sarcosine <=> Glycine. Sarcosine + H2O + Oxygen <=> Glycine + Formaldehyde + Hydrogen peroxide (R00610, EC 1.5.3.1). Catalysed by sarcosine oxidase / L-pipecolate oxidase: PGUG_00014, PGUG_05685, PGUG_05797.
Step 4: Glycine <=> L-Serine. Reaction R00945 (PGUG_02603, PGUG_05611), as in step 1 of module M00141.
Step 5: L-Serine <=> Pyruvate. L-Serine <=> Pyruvate + Ammonia (R00220, EC 4.3.1.17, 4.3.1.19). Catalysed by threonine dehydratase: PGUG_02270; L-serine/L-threonine ammonia-lyase: PGUG_04906, PGUG_04966.

[Guanine ribonucleotide degradation, GMP => Urate (module M00959, partly present)]
Step 1: GMP <=> Guanosine. GMP + H2O <=> Guanosine + Orthophosphate (R01227, EC 3.1.3.5). Catalysed by 5'/3'-nucleotidase: PGUG_01120, PGUG_03090.
Step 2: Guanosine <=> Guanine. Guanosine + Orthophosphate <=> Guanine + alpha-D-Ribose 1-phosphate (R02147, EC 2.4.2.1). Catalysed by purine-nucleoside phosphorylase: PGUG_02689.
Step 3: Guanine <=> Xanthine. Guanine + H2O <=> Xanthine + Ammonia (R01676, EC 3.5.4.3). Catalysed by guanine deaminase: PGUG_00164.
Step 4: Xanthine <=> Urate. Reaction R02103 or R02107. No gene is listed for this step.

[GPI-anchor remodeling (module M00983, partly present)]
Step 1: C22970 <=> C22971. C22970 + H2O <=> C22971 + Hexadecanoic acid (R13398, EC 3.-.-.-). Catalysed by GPI inositol-deacylase: PGUG_00621.
Step 2: C22971 <=> C22963. C22971 + H2O <=> C22963 + Ethanolamine phosphate (R13399, EC 3.1.-.-). Catalysed by ethanolamine phosphate phosphodiesterase: PGUG_00499, PGUG_04474.
Step 3: C22963 <=> C22964. C22963 + H2O <=> C22964 + Unsaturated fatty acid (R13394, EC 3.1.1.-). Catalysed by post-GPI attachment to proteins factor 3: PGUG_02809, PGUG_04760.
Step 4: C22964 <=> C22965. Reaction R13396. No gene is listed for this step.

[Glutathione biosynthesis, glutamate => glutathione (module M00118, partly present)]
Step 1: L-Glutamate <=> gamma-L-Glutamyl-L-cysteine. ATP + L-Glutamate + L-Cysteine <=> ADP + Orthophosphate + gamma-L-Glutamyl-L-cysteine (R00894, EC 6.3.2.2). Catalysed by glutamate---cysteine ligase catalytic subunit: PGUG_03124.
Step 2: gamma-L-Glutamyl-L-cysteine <=> Glutathione. ATP + gamma-L-Glutamyl-L-cysteine + Glycine <=> ADP + Orthophosphate + Glutathione (R00497, EC 6.3.2.3). Catalysed by glutathione synthase: PGUG_01005.

[Phosphatidylcholine (PC) biosynthesis, choline => PC (module M00090, partly present)]
Step 1: Choline <=> Choline phosphate. ATP + Choline <=> ADP + Choline phosphate (R01021, EC 2.7.1.32). Catalysed by choline kinase: PGUG_02206.
Step 2: Choline phosphate <=> CDP-choline. CTP + Choline phosphate <=> Diphosphate + CDP-choline (R01890, EC 2.7.7.15). Catalysed by choline-phosphate cytidylyltransferase: PGUG_02518.
Step 3: CDP-choline <=> Phosphatidylcholine. Reaction R01321. No gene is listed for this step.

[Phosphatidylethanolamine (PE) biosynthesis, PA => PS => PE (module M00093, partly present)]
Step 1: Phosphatidate <=> CDP-diacylglycerol. Reaction R01799. No gene is listed for this step.
Step 2: CDP-diacylglycerol <=> Phosphatidylserine. CDP-diacylglycerol + L-Serine <=> CMP + Phosphatidylserine (R01800, EC 2.7.8.8). Catalysed by CDP-diacylglycerol---serine O-phosphatidyltransferase: PGUG_02313.
Step 3: Phosphatidylserine <=> Phosphatidylethanolamine. Phosphatidylserine <=> Phosphatidylethanolamine + CO2 (R02055, EC 4.1.1.65). Catalysed by phosphatidylserine decarboxylase: PGUG_03044, PGUG_04731.

[Further reactions]
trans-Hex-2-enoyl-CoA <=> Hexanoyl-CoA. trans-Hex-2-enoyl-CoA + NADPH + H+ <=> Hexanoyl-CoA + NADP+ (R06985, EC 1.3.1.38). Catalysed by mitochondrial enoyl-[acyl-carrier protein] reductase / trans-2-enoyl-CoA reductase: PGUG_01862, PGUG_05322.
trans-Oct-2-enoyl-CoA <=> Octanoyl-CoA. Octanoyl-CoA + NADP+ <=> trans-Oct-2-enoyl-CoA + NADPH + H+ (R03776, EC 1.3.1.38). Catalysed by mitochondrial enoyl-[acyl-carrier protein] reductase / trans-2-enoyl-CoA reductase: PGUG_01862, PGUG_05322.
trans-Dec-2-enoyl-CoA <=> Decanoyl-CoA. Decanoyl-CoA + NADP+ <=> trans-Dec-2-enoyl-CoA + NADPH + H+ (R04753, EC 1.3.1.38). Catalysed by mitochondrial enoyl-[acyl-carrier protein] reductase / trans-2-enoyl-CoA reductase: PGUG_01862, PGUG_05322.
2-trans-Dodecenoyl-CoA <=> Lauroyl-CoA. Lauroyl-CoA + NADP+ <=> 2-trans-Dodecenoyl-CoA + NADPH + H+ (R03856, EC 1.3.1.38). Catalysed by mitochondrial enoyl-[acyl-carrier protein] reductase / trans-2-enoyl-CoA reductase: PGUG_01862, PGUG_05322.
trans-Tetradec-2-enoyl-CoA <=> Tetradecanoyl-CoA. Tetradecanoyl-CoA + NADP+ <=> trans-Tetradec-2-enoyl-CoA + NADPH + H+ (R03989, EC 1.3.1.38). Catalysed by mitochondrial enoyl-[acyl-carrier protein] reductase / trans-2-enoyl-CoA reductase: PGUG_01862, PGUG_05322.
trans-Hexadec-2-enoyl-CoA <=> Palmitoyl-CoA. Palmitoyl-CoA + NADP+ <=> trans-Hexadec-2-enoyl-CoA + NADPH + H+ (R01278, EC 1.3.1.38). Catalysed by mitochondrial enoyl-[acyl-carrier protein] reductase / trans-2-enoyl-CoA reductase: PGUG_01862, PGUG_05322.
Cycloartenol <=> 24-Methylidenecycloartanol. Cycloartenol + S-Adenosyl-L-methionine <=> 24-Methylidenecycloartanol + S-Adenosyl-L-homocysteine (R07481, EC 2.1.1.41). Catalysed by sterol 24-C-methyltransferase: PGUG_00661.
Obtusifoliol <=> 4alpha-Methyl-5alpha-ergosta-8,14,24(28)-trien-3beta-ol. Obtusifoliol + 3 [Reduced NADPH---hemoprotein reductase] + 3 Oxygen <=> 4alpha-Methyl-5alpha-ergosta-8,14,24(28)-trien-3beta-ol + Formate + 3 [Oxidized NADPH---hemoprotein reductase] + 4 H2O (R05731, EC 1.14.14.154). Catalysed by sterol 14alpha-demethylase: PGUG_03415.
4alpha-Methyl-5alpha-ergosta-8,14,24(28)-trien-3beta-ol <=> 4alpha-Methylfecosterol. 4alpha-Methyl-5alpha-ergosta-8,14,24(28)-trien-3beta-ol + NADPH + H+ <=> 4alpha-Methylfecosterol + NADP+ (R07483, EC 1.3.1.70). Catalysed by Delta14-sterol reductase: PGUG_02536, PGUG_04548.
